Glycine, serine and threonine metabolism - Salmonella enterica subsp. enterica serovar Gallinarum/pullorum RKS5078
KEGG pathway sel00260
Organism: Salmonella enterica subsp. enterica serovar Gallinarum/pullorum RKS5078 (Prokaryotes > Bacteria > Enterobacteria > Salmonella)
Derived from the reference map by orthology, which does not show that the pathway is active here.
Class: Metabolism > Amino acid metabolism

Threonine biosynthesis, aspartate => homoserine => threonine (module M00018, complete in this genome)
(1) L-Aspartate => 4-Phospho-L-aspartate. ATP + L-Aspartate <=> ADP + 4-Phospho-L-aspartate (R00480, EC 2.7.2.4). Catalysed by aspartate kinase: lysC (SPUL_4209); bifunctional aspartokinase / homoserine dehydrogenase 1: thrA (SPUL_0002); bifunctional aspartokinase / homoserine dehydrogenase 2: metL (SPUL_3560).
(2) 4-Phospho-L-aspartate => L-Aspartate 4-semialdehyde. L-Aspartate 4-semialdehyde + Orthophosphate + NADP+ <=> 4-Phospho-L-aspartate + NADPH + H+ (R02291, EC 1.2.1.11). Catalysed by aspartate-semialdehyde dehydrogenase: asd (SPUL_4041).
(3) L-Aspartate 4-semialdehyde <=> L-Homoserine. L-Homoserine + NAD+ <=> L-Aspartate 4-semialdehyde + NADH + H+ (R01773, EC 1.1.1.3). Catalysed by bifunctional aspartokinase / homoserine dehydrogenase 1: thrA; bifunctional aspartokinase / homoserine dehydrogenase 2: metL. Alternatively: L-Homoserine + NADP+ <=> L-Aspartate 4-semialdehyde + NADPH + H+ (R01775, EC 1.1.1.3). Catalysed by bifunctional aspartokinase / homoserine dehydrogenase 1: thrA; bifunctional aspartokinase / homoserine dehydrogenase 2: metL.
(4) L-Homoserine => O-Phospho-L-homoserine. ATP + L-Homoserine <=> ADP + O-Phospho-L-homoserine (R01771, EC 2.7.1.39). Catalysed by homoserine kinase: thrB (SPUL_0003).
(5) O-Phospho-L-homoserine => L-Threonine. O-Phospho-L-homoserine + H2O <=> L-Threonine + Orthophosphate (R01466, EC 4.2.3.1). Catalysed by threonine synthase: thrC (SPUL_0004).

Serine biosynthesis, glycerate-3P => serine (module M00020, complete in this genome)
(1) 3-Phospho-D-glycerate <=> 3-Phosphonooxypyruvate. 3-Phospho-D-glycerate + NAD+ <=> 3-Phosphonooxypyruvate + NADH + H+ (R01513, EC 1.1.1.95). Catalysed by D-3-phosphoglycerate dehydrogenase / 2-oxoglutarate reductase: serA (SPUL_3062).
(2) 3-Phosphonooxypyruvate <=> O-Phospho-L-serine. O-Phospho-L-serine + 2-Oxoglutarate <=> 3-Phosphonooxypyruvate + L-Glutamate (R04173, EC 2.6.1.52). Catalysed by phosphoserine aminotransferase: serC (SPUL_2031).
(3) O-Phospho-L-serine => L-Serine. O-Phospho-L-serine + H2O <=> L-Serine + Orthophosphate (R00582, EC 3.1.3.3). Catalysed by phosphoserine phosphatase: serB (SPUL_4566).

Glycine cleavage system (module M00621, complete in this genome)
(1) Glycine + Lipoylprotein <=> [Protein]-S8-aminomethyldihydrolipoyllysine + CO2 (R03425, EC 1.4.4.2). Catalysed by glycine cleavage system P protein (glycine dehydrogenase): gcvP (SPUL_3053).
(2) [Protein]-S8-aminomethyldihydrolipoyllysine + Tetrahydrofolate <=> Dihydrolipoylprotein + 5,10-Methylenetetrahydrofolate + Ammonia (R04125, EC 2.1.2.10). Catalysed by glycine cleavage system T protein (aminomethyltransferase): gcvT (SPUL_3055).
(3) Dihydrolipoylprotein => Lipoylprotein. Dihydrolipoylprotein + NAD+ <=> Lipoylprotein + NADH + H+ (R03815, EC 1.8.1.4). Catalysed by dihydrolipoyl dehydrogenase: lpdA (SPUL_0166).
(4) From the substrate of step 2: Glycine + Tetrahydrofolate => Ammonia + 5,10-Methylenetetrahydrofolate. Glycine + Tetrahydrofolate + NAD+ <=> 5,10-Methylenetetrahydrofolate + Ammonia + CO2 + NADH + H+ (R01221, EC 1.4.1.27). Catalysed by glycine cleavage system P protein (glycine dehydrogenase): gcvP; dihydrolipoyl dehydrogenase: lpdA; glycine cleavage system T protein (aminomethyltransferase): gcvT; glycine cleavage system H protein: gcvH (SPUL_3054).

Further reactions
- Glycine <=> L-Serine. 5,10-Methylenetetrahydrofolate + Glycine + H2O <=> Tetrahydrofolate + L-Serine (R00945, EC 2.1.2.1). Catalysed by glycine hydroxymethyltransferase: glyA (SPUL_0320), SPUL_3554.
- L-Serine => Pyruvate. L-Serine <=> Pyruvate + Ammonia (R00220, EC 4.3.1.17, 4.3.1.19). Catalysed by L-serine dehydratase: SPUL_0693, sdaA (SPUL_1643), sdaB (SPUL_2980); threonine dehydratase: tdcB (SPUL_3257), ilvA (SPUL_3519).
- L-Threonine <=> Glycine. L-Threonine <=> Glycine + Acetaldehyde (R00751, EC 4.1.2.48). Catalysed by threonine aldolase: ltaA (SPUL_2071).
- Glycine <=> L-2-Amino-3-oxobutanoic acid. Acetyl-CoA + Glycine <=> CoA + L-2-Amino-3-oxobutanoic acid (R00371, EC 2.3.1.29). Catalysed by glycine C-acetyltransferase: kbl (SPUL_3855).
- Glycine <=> L-Allothreonine. L-Allothreonine <=> Glycine + Acetaldehyde (R06171, EC 4.1.2.48). Catalysed by threonine aldolase: ltaA.
- L-Allothreonine => L-2-Amino-3-oxobutanoic acid. L-Allothreonine + NADP+ <=> L-2-Amino-3-oxobutanoic acid + NADPH + H+ (R10851, EC 1.1.1.381). Catalysed by 3-hydroxy acid dehydrogenase / malonic semialdehyde reductase: ydfG (SPUL_1328).
- L-Threonine => 2-Oxobutanoate. L-Threonine <=> 2-Oxobutanoate + Ammonia (R00996, EC 4.3.1.19). Catalysed by threonine dehydratase: tdcB, ilvA.
- L-Threonine => L-2-Amino-3-oxobutanoic acid. L-Threonine + NAD+ <=> L-2-Amino-3-oxobutanoic acid + NADH + H+ (R01465, EC 1.1.1.103). Catalysed by threonine 3-dehydrogenase: tdh (SPUL_3856).
- D-Serine <=> Pyruvate. D-Serine <=> Pyruvate + Ammonia (R00221, EC 4.3.1.18). Catalysed by D-serine dehydratase: dsdA (SPUL_3766).
- L-Serine => Phosphatidylserine. CDP-diacylglycerol + L-Serine <=> CMP + Phosphatidylserine (R01800, EC 2.7.8.8). Catalysed by CDP-diacylglycerol---serine O-phosphatidyltransferase: pssA (SPUL_0273).
- L-Serine => L-Tryptophan. L-Serine + Indoleglycerol phosphate <=> L-Tryptophan + D-Glyceraldehyde 3-phosphate + H2O (R02722, EC 4.2.1.20). Catalysed by tryptophan synthase alpha chain: trpA (SPUL_1540); tryptophan synthase beta chain: trpB (SPUL_1539).
- D-Glycerate <=> Hydroxypyruvate. D-Glycerate + NAD+ <=> Hydroxypyruvate + NADH + H+ (R01388, EC 1.1.1.81). Catalysed by glyoxylate/hydroxypyruvate/2-ketogluconate reductase: yiaE (SPUL_3921); glyoxylate/hydroxypyruvate reductase: ycdW (SPUL_0934).
- D-Glycerate <=> Hydroxypyruvate. D-Glycerate + NADP+ <=> Hydroxypyruvate + NADPH + H+ (R01392, EC 1.1.1.79, 1.1.1.81). Catalysed by glyoxylate/hydroxypyruvate/2-ketogluconate reductase: yiaE; glyoxylate/hydroxypyruvate reductase: ycdW.
- D-Glycerate => 2-Phospho-D-glycerate. D-Glycerate + ATP <=> 2-Phospho-D-glycerate + ADP (R08572, EC 2.7.1.165). Catalysed by glycerate 2-kinase: SPUL_0388, glxK (SPUL_2435), SPUL_2967, garK (SPUL_3260).
- 2-Phospho-D-glycerate <=> 3-Phospho-D-glycerate (R01518, EC 5.4.2.11, 5.4.2.12). Catalysed by 2,3-bisphosphoglycerate-dependent phosphoglycerate mutase: gpmA (SPUL_2204); 2,3-bisphosphoglycerate-independent phosphoglycerate mutase: pmgI (SPUL_3860); 2,3-bisphosphoglycerate-dependent phosphoglycerate mutase: gpmB (SPUL_4573).

Modules complete in this genome
- Serine biosynthesis, glycerate-3P => serine (M00020)
- Threonine biosynthesis, aspartate => homoserine => threonine (M00018)
- Glycine cleavage system (M00621)
